One subsystem of NT5068 (franciscozorrilla/melanie_screen_GEMs), a genome-scale metabolic model of an organism or community that the file does not name: 11 reactions and 14 genes.
The model file names no subsystems; reactions are grouped by the subsystem or pathway that their identifiers have in BiGG, VMH, KEGG or MetaCyc, so a group may be only a fragment of its pathway.

1. Alanyl aminopeptidase (cys-gly), EC 3.4.13.18
   Cys-Gly + H2O → L-Cysteine + Glycine  (cytosol)
   Genes: NZ_CP019962_1_1531 or NZ_CP019962_1_2740

2. Cysteine synthase  Thiosulfate, EC 2.5.1.47, 2.5.1.49, 4.2.99.8
   O-Acetyl-L-serine + Reduced thioredoxin + Thiosulfate ⇌ Acetate + L-Cysteine + H+ + Sulfite + Oxidized thioredoxin  (cytosol)

3. Cysteine Desulfhydrase, EC 4.4.1.8
   L-Cysteine + H2O → Hydrogen sulfide + Ammonium + Pyruvate  (cytosol)
   Genes: NZ_CP019962_1_1645

4. Cysteine synthase, EC 2.5.1.65
   O-Acetyl-L-serine + Hydrogen sulfide → Acetate + L-Cysteine + H+  (cytosol)
   Genes: NZ_CP019962_1_1646 or NZ_CP019962_1_774 or NZ_CP019962_1_84

5. Cysteine desulfurase
   L-Cysteine → L-Alanine + Sulfur  (cytosol)
   Genes: NZ_CP019962_1_3905

6. Sulfate adenyltransferase, EC 2.7.7.4
   ATP + GTP + H2O + Sulfate → Adenosine 5'-phosphosulfate + GDP + Phosphate + Diphosphate  (cytosol)
   Genes: NZ_CP019962_1_1156

7. Adenylyl-sulfate kinase, EC 2.7.1.25
   Adenosine 5'-phosphosulfate + ATP → ADP + H+ + 3'-Phosphoadenylyl sulfate  (cytosol)
   Genes: NZ_CP019962_1_2774

8. Phosphoadenylyl-sulfate reductase (thioredoxin), EC 1.8.4.8
   3'-Phosphoadenylyl sulfate + Reduced thioredoxin → 2 H+ + Adenosine 3',5'-bisphosphate + Sulfite + Oxidized thioredoxin  (cytosol)
   Genes: NZ_CP019962_1_1522 or NZ_CP019962_1_583

9. 3',5'-bisphosphate nucleotidase, EC 3.1.3.7
   H2O + Adenosine 3',5'-bisphosphate → AMP + Phosphate  (cytosol)

10. Phosphoadenylyl-sulfate reductase (glutaredoxin), EC 1.8.4.8
   Glutaredoxin (reduced) + 3'-Phosphoadenylyl sulfate → Glutaredoxin (oxidized) + 2 H+ + Adenosine 3',5'-bisphosphate + Sulfite  (cytosol)
   Genes: NZ_CP019962_1_3970

11. Serine O-acetyltransferase, EC 2.3.1.30
   Acetyl-CoA + L-Serine ⇌ O-Acetyl-L-serine + CoA  (cytosol)
   Genes: NZ_CP019962_1_1321 or NZ_CP019962_1_3861

Genes: NZ_CP019962_1_2774, NZ_CP019962_1_1531, NZ_CP019962_1_2740, NZ_CP019962_1_1645, NZ_CP019962_1_3905, NZ_CP019962_1_1646, NZ_CP019962_1_774, NZ_CP019962_1_84, NZ_CP019962_1_1522, NZ_CP019962_1_583, NZ_CP019962_1_3970, NZ_CP019962_1_1156, NZ_CP019962_1_1321, NZ_CP019962_1_3861

Subsystem: Cysteine Metabolism